De Novo Triacylglycerol Biosynthesis TG(18:3(6Z,9Z,12Z)/18:1(9Z)/22:6(4Z,7Z,10Z,13Z,16Z,19Z)) (SMP0024544, PW025419)

Organism: Homo sapiens
Category: Metabolite Pathway / Metabolic

Summary:
A triglyceride (TG, triacylglycerol, TAG, or triacylglyceride) is an ester derived from glycerol and three fatty acids. Triglycerides are the main constituents of body fat in humans and other animals, as well as vegetable fat. They are also present in the blood to enable the bidirectional transference of adipose fat and blood glucose from the liver, and are a major component of human skin oils. (Wikipedia) De novo biosynthesis of triglycerides is also known as the phosphatidic acid pathway, and it is mainly associated with the liver and adipose tissue. All membrane-localized enzymes are coloured dark green in the image. First, dihydroxyacetone phosphate (or glycerone phosphate) from glycolysis is used by the cytosolic enzyme glycerol-3-phosphate dehydrogenase [NAD(+)] to synthesize sn-glycerol 3-phosphate. Second, the mitochondrial outer membrane enzyme glycerol-3-phosphate acyltransferase esterifies an acyl-group to the sn-1 position of sn-glycerol 3-phosphate to form 1-acyl-sn-glycerol 3-phosphate (lysophosphatidic acid or LPA). The next three steps are localized to the endoplasmic reticulum membrane. The enzyme 1-acyl-sn-glycerol-3-phosphate acyltransferase converts LPA into phosphatidic acid (1,2-diacyl-sn-glycerol 3-phosphate) by esterifying an acyl-group to the sn-2 position of the glycerol backbone. Next, magnesium-dependent phosphatidate phosphatase catalyzes the conversion of phosphatidic acid into diacylglycerol. Last, the enzyme diacylglycerol O-acyltransferase synthesizes triacylglycerol from diacylglycerol and a fatty acyl-CoA.

Proteins:
Glycerol-3-phosphate acyltransferase 1, mitochondrial (GPAM, Q9HCL2); Glycerol-3-phosphate dehydrogenase [NAD(+)], cytoplasmic (GPD1, P21695); 1-acyl-sn-glycerol-3-phosphate acyltransferase alpha (AGPAT1, Q99943); Diacylglycerol O-acyltransferase 1 (DGAT1, O75907); Phosphatidate phosphatase LPIN1 (LPIN1, Q14693)

Metabolites:
Coenzyme A; DG(18:3(6Z,9Z,12Z)/18:1(9Z)/0:0); Dihydroxyacetone phosphate; Docosahexaenoyl-CoA; Glycerol 3-phosphate; Hydrogen Ion; LPA(18:3(6Z,9Z,12Z)/0:0); NAD; NADH; Oleoyl-CoA; PA(18:3(6Z,9Z,12Z)/18:1(9Z)); Phosphate; TG(18:3(6Z,9Z,12Z)/18:1(9Z)/22:6(4Z,7Z,10Z,13Z,16Z,19Z)); Water; gamma-Linolenoyl-CoA

Steps:
1. NADH + Dihydroxyacetone phosphate + Hydrogen Ion => NAD + Glycerol 3-phosphate; catalysed by Glycerol-3-phosphate dehydrogenase [NAD(+)], cytoplasmic (GPD1)
2. gamma-Linolenoyl-CoA + Glycerol 3-phosphate => Coenzyme A + LPA(18:3(6Z,9Z,12Z)/0:0); catalysed by Glycerol-3-phosphate acyltransferase 1, mitochondrial (GPAM)
3. Oleoyl-CoA + LPA(18:3(6Z,9Z,12Z)/0:0) => Coenzyme A + PA(18:3(6Z,9Z,12Z)/18:1(9Z)); catalysed by 1-acyl-sn-glycerol-3-phosphate acyltransferase alpha (AGPAT1)
4. PA(18:3(6Z,9Z,12Z)/18:1(9Z)) + Water => Phosphate + DG(18:3(6Z,9Z,12Z)/18:1(9Z)/0:0); catalysed by Phosphatidate phosphatase LPIN1 (LPIN1)
5. Docosahexaenoyl-CoA + DG(18:3(6Z,9Z,12Z)/18:1(9Z)/0:0) => Coenzyme A + TG(18:3(6Z,9Z,12Z)/18:1(9Z)/22:6(4Z,7Z,10Z,13Z,16Z,19Z)); catalysed by Diacylglycerol O-acyltransferase 1 (DGAT1)

Linked pathways:
Glycolysis via Dihydroxyacetone phosphate

References:
PMID 18238778, PMID 21873652, PMID 16214399, PMID 8944226, PMID 24549054, PMID 7772607, PMID 14702039, PMID 17974005